# Cardiolipin Biosynthesis CL(i-14:0/i-15:0/18:2(9Z,11Z)/i-14:0) (SMP0062628, PW063583)

Organism: Homo sapiens
Category: Disease

## Description
Cardiolipin (CL) is an important component of the inner mitochondrial membrane where it constitutes about 20% of the total lipid composition. It is essential for the optimal function of numerous enzymes that are involved in mitochondrial energy metabolism. (Wikipedia) Cardiolipin biosynthesis occurs mainly in the mitochondria, but there also exists an alternative synthesis route for CDP-diacylglycerol that takes place in the endoplasmic reticulum. This second route may supplement this pathway. All membrane-localized enzymes are coloured dark green in the image. First, dihydroxyacetone phosphate (or glycerone phosphate) from glycolysis is used by the cytosolic enzyme glycerol-3-phosphate dehydrogenase [NAD(+)] to synthesize sn-glycerol 3-phosphate. Second, the mitochondrial outer membrane enzyme glycerol-3-phosphate acyltransferase esterifies an acyl-group to the sn-1 position of sn-glycerol 3-phosphate to form 1-acyl-sn-glycerol 3-phosphate (lysophosphatidic acid or LPA). Third, the enzyme 1-acyl-sn-glycerol-3-phosphate acyltransferase converts LPA into phosphatidic acid (PA or 1,2-diacyl-sn-glycerol 3-phosphate) by esterifying an acyl-group to the sn-2 position of the glycerol backbone. PA is then transferred to the inner mitochondrial membrane to continue cardiolipin synthesis. Fourth, magnesium-dependent phosphatidate cytidylyltransferase catalyzes the conversion of PA into CDP-diacylglycerol. Fifth, CDP-diacylglycerol--glycerol-3-phosphate 3-phosphatidyltransferase synthesizes phosphatidylglycerophosphate (PGP). Sixth, phosphatidylglycerophosphatase and protein-tyrosine phosphatase dephosphorylates PGP to form phosphatidylglycerol (PG). Last, cardiolipin synthase catalyzes the synthesis of cardiolipin by transferring a phosphatidyl group from a second CDP-diacylglycerol to PG. It requires a divalent metal cation cofactor. Newly synthesized cardiolipins undergo remodeling, a process carried out by the enzyme tafazzin. A mutated tafazzin gene disrupts this post-synthetic remodeling and causes Barth syndrome (BTHS), an X-linked human disease (PMID: 16973164). BTHS patients seem to lack acyl specificity and consequently, many potential cardiolipin species can exist (PMID: 16226238).

## Proteins
Phosphatidate cytidylyltransferase 2 (CDS2, O95674); Cardiolipin synthase (CRLS1, Q9UJA2); CDP-diacylglycerol--glycerol-3-phosphate 3-phosphatidyltransferase, mitochondrial (PGS1, Q32NB8); Glycerol-3-phosphate acyltransferase 1, mitochondrial (GPAM, Q9HCL2); Glycerol-3-phosphate dehydrogenase [NAD(+)], cytoplasmic (GPD1, P21695); Phosphatidylglycerophosphatase and protein-tyrosine phosphatase 1 (PTPMT1, Q8WUK0); 1-acyl-sn-glycerol-3-phosphate acyltransferase epsilon (AGPAT5, Q9NUQ2)

## Metabolites
CDP-DG(18:2(9Z,11Z)/i-14:0); CDP-DG(i-14:0/i-15:0); CL(i-14:0/i-15:0/18:2(9Z,11Z)/i-14:0); Coenzyme A; Cytidine monophosphate; Cytidine triphosphate; Dihydroxyacetone phosphate; Glycerol 3-phosphate; Hydrogen Ion; Isopentadecanoyl-CoA; Isotetradecanoyl-CoA; LPA(i-14:0/0:0); NAD; NADH; PA(i-14:0/i-15:0); PG(i-14:0/i-15:0); PGP(i-14:0/i-15:0); Phosphate; Pyrophosphate; Water

## Reactions
1. NADH + Dihydroxyacetone phosphate + Hydrogen Ion => NAD + Glycerol 3-phosphate; enzyme: Glycerol-3-phosphate dehydrogenase [NAD(+)], cytoplasmic (GPD1)
2. Isotetradecanoyl-CoA + Glycerol 3-phosphate => Coenzyme A + LPA(i-14:0/0:0); enzyme: Glycerol-3-phosphate acyltransferase 1, mitochondrial (GPAM)
3. LPA(i-14:0/0:0) + Isopentadecanoyl-CoA => Coenzyme A + PA(i-14:0/i-15:0); enzyme: 1-acyl-sn-glycerol-3-phosphate acyltransferase epsilon (AGPAT5)
4. Cytidine triphosphate + PA(i-14:0/i-15:0) => CDP-DG(i-14:0/i-15:0) + Pyrophosphate; enzyme: Phosphatidate cytidylyltransferase 2 (CDS2); EC 2.7.7.41
5. CDP-DG(i-14:0/i-15:0) + Glycerol 3-phosphate => PGP(i-14:0/i-15:0) + Cytidine monophosphate; enzyme: CDP-diacylglycerol--glycerol-3-phosphate 3-phosphatidyltransferase, mitochondrial (PGS1); EC 2.7.8.5
6. PGP(i-14:0/i-15:0) + Water => PG(i-14:0/i-15:0) + Phosphate; enzyme: Phosphatidylglycerophosphatase and protein-tyrosine phosphatase 1 (PTPMT1)
7. PG(i-14:0/i-15:0) + CDP-DG(18:2(9Z,11Z)/i-14:0) => Cytidine monophosphate + CL(i-14:0/i-15:0/18:2(9Z,11Z)/i-14:0); enzyme: Cardiolipin synthase (CRLS1)

## Linked pathways
Glycolysis via Dihydroxyacetone phosphate

## References
PMID 16678169, PMID 21173190, PMID 22409430, PMID 18238778, PMID 16460752, PMID 24549054, PMID 7772607, PMID 14702039, PMID 17974005